Histidine metabolism - Porphyrobacter sp. CACIAM 03H1
KEGG pathway porc00340
Organism: Porphyrobacter sp. CACIAM 03H1 (Prokaryotes > Bacteria > Alphaproteobacteria > Porphyrobacter)
The steps and any description are KEGG's general ones. This genome's genes are matched to them by orthology.
Only part of this genome's gene assignments is listed here.
Class: Metabolism > Amino acid metabolism

[Histidine biosynthesis, PRPP => histidine (module M00026, complete in this genome)]
1) 5-Phospho-alpha-D-ribose 1-diphosphate <=> 1-(5-Phospho-D-ribosyl)-ATP. 1-(5-Phospho-D-ribosyl)-ATP + Diphosphate <=> ATP + 5-Phospho-alpha-D-ribose 1-diphosphate (R01071, EC 2.4.2.17). Catalysed by ATP phosphoribosyltransferase: CBR61_07425.
2) 1-(5-Phospho-D-ribosyl)-ATP => Phosphoribosyl-AMP. 1-(5-Phospho-D-ribosyl)-ATP + H2O <=> Phosphoribosyl-AMP + Diphosphate (R04035, EC 3.6.1.31). Catalysed by phosphoribosyl-ATP pyrophosphohydrolase: CBR61_05380.
3) Phosphoribosyl-AMP => 5-(5-Phospho-D-ribosylaminoformimino)-1-(5-phosphoribosyl)-imidazole-4-carboxamide. Phosphoribosyl-AMP + H2O <=> 5-(5-Phospho-D-ribosylaminoformimino)-1-(5-phosphoribosyl)-imidazole-4-carboxamide (R04037, EC 3.5.4.19). Catalysed by phosphoribosyl-AMP cyclohydrolase: CBR61_10420.
4) 5-(5-Phospho-D-ribosylaminoformimino)-1-(5-phosphoribosyl)-imidazole-4-carboxamide <=> N-(5'-Phospho-D-1'-ribulosylformimino)-5-amino-1-(5''-phospho-D-ribosyl)-4-imidazolecarboxamide (R04640, EC 5.3.1.16). Catalysed by phosphoribosylformimino-5-aminoimidazole carboxamide ribotide isomerase: hisA (CBR61_05370).
5) N-(5'-Phospho-D-1'-ribulosylformimino)-5-amino-1-(5''-phospho-D-ribosyl)-4-imidazolecarboxamide => D-erythro-1-(Imidazol-4-yl)glycerol 3-phosphate. N-(5'-Phospho-D-1'-ribulosylformimino)-5-amino-1-(5''-phospho-D-ribosyl)-4-imidazolecarboxamide + L-Glutamine <=> D-erythro-1-(Imidazol-4-yl)glycerol 3-phosphate + 1-(5'-Phosphoribosyl)-5-amino-4-imidazolecarboxamide + L-Glutamate (R04558, EC 4.3.2.10). Catalysed by imidazole glycerol-phosphate synthase subunit HisF: CBR61_05375; imidazole glycerol-phosphate synthase subunit HisH: hisH (CBR61_05365).
6) D-erythro-1-(Imidazol-4-yl)glycerol 3-phosphate => 3-(Imidazol-4-yl)-2-oxopropyl phosphate. Reaction R03457.
7) 3-(Imidazol-4-yl)-2-oxopropyl phosphate <=> L-Histidinol phosphate. Reaction R03243.
8) L-Histidinol phosphate => L-Histidinol. L-Histidinol phosphate + H2O <=> L-Histidinol + Orthophosphate (R03013, EC 3.1.3.15). Catalysed by histidinol-phosphatase: hisN (CBR61_01175).
9) L-Histidinol => L-Histidinal. L-Histidinol + NAD+ <=> L-Histidinal + NADH + H+ (R03012, EC 1.1.1.23). Catalysed by histidinol dehydrogenase: hisD (CBR61_07420).
10) L-Histidinal => L-Histidine. L-Histidinal + H2O + NAD+ <=> L-Histidine + NADH + H+ (R01163, EC 1.1.1.23). Catalysed by histidinol dehydrogenase: hisD.

[Further reactions]
- L-Glutamate + L-Cysteine => gamma-L-Glutamyl-L-cysteine. ATP + L-Glutamate + L-Cysteine <=> ADP + Orthophosphate + gamma-L-Glutamyl-L-cysteine (R00894, EC 6.3.2.2). Catalysed by glutamate---cysteine ligase: CBR61_07700.
- L-Histidine => Hercynine. L-Histidine + 3 S-Adenosyl-L-methionine + H+ <=> Hercynine + 3 S-Adenosyl-L-homocysteine (R01169, EC 2.1.1.44). Catalysed by L-histidine Nalpha-methyltransferase: egtD (CBR61_13050).
- N-Methylhistamine => Methylimidazole acetaldehyde. N-Methylhistamine + H2O + Oxygen <=> Methylimidazole acetaldehyde + Ammonia + Hydrogen peroxide (R04674, EC 1.4.3.4). Catalysed by monoamine oxidase: CBR61_08735.

[Modules complete in this genome]
- Histidine biosynthesis, PRPP => histidine (M00026)
